One subsystem of Th1_Cell_SpecificModel (HelikarLab/COMO), a genome-scale metabolic model of Homo sapiens: 7 reactions and 10 genes.

1. 3-Aminopropanoate:2-Oxoglutarate Aminotransferase, Mitochondrial, EC 2.6.19.4
   2-Oxoglutarate + Beta-Alanine <-> L-Glutamate + 3-Oxopropanoate  (mitochondrion)
   Genes: ABAT

2. Non-Specific Polyamine Oxidase, EC 1.5.3.17
   Water + Oxygen + Spermine -> Beta-Aminopropion Aldehyde + Hydrogen Peroxide + Spermidine  (cytoplasm)

3. Beta-Aminopropion Aldehyde:NAD+ Oxidoreductase, EC 1.2.1.36
   Beta-Aminopropion Aldehyde + Water + Nicotinamide Adenine Dinucleotide -> Beta-Alanine + 2 Proton + Nicotinamide Adenine Dinucleotide - Reduced  (cytoplasm)
   Genes: ALDH1A2 or ALDH7A1 or ALDH1A1 or ALDH3A2 or ALDH9A1

4. Aldehyde Dehydrogenase (NAD+), EC 1.2.1.3
   Beta-Aminopropion Aldehyde + Water + Nicotinamide Adenine Dinucleotide Phosphate -> Beta-Alanine + 2 Proton + Nicotinamide Adenine Dinucleotide Phosphate - Reduced  (cytoplasm)
   Genes: ALDH3A2 or ALDH2 or ALDH1B1 or ALDH9A1 or ALDH7A1

5. Spermidine: (Acceptor) Oxidoreductase, EC 1.5.99.6
   Water + Oxygen + Spermidine -> Trimethylenediaminium + 4-Aminobutanal + Hydrogen Peroxide  (cytoplasm)

6. Aminobutyraldehyde Dehydrogenase, EC 1.2.1.19
   4-Aminobutanal + Water + Nicotinamide Adenine Dinucleotide -> 4-Aminobutanoate + 2 Proton + Nicotinamide Adenine Dinucleotide - Reduced  (cytoplasm)
   Genes: ALDH9A1

7. Nalpha- (Beta-Alanyl)-L-Histidine Hydrolase Ir, EC 3.4.13.3
   Carnosine + Water -> Beta-Alanine + L-Histidine  (cytoplasm)
   Genes: CNDP1 or CNDP2
   Note: NAME        Nalpha-(beta-alanyl)-L-histidine hydrolase DEFINITION  Carnosine + H2O <=> beta-Alanine + L-Histidine SAB made irreversible for human

Genes: ALDH9A1, ABAT, ALDH1A2, ALDH7A1, ALDH1A1, ALDH3A2, ALDH2, ALDH1B1, CNDP1, CNDP2

Subsystem: Beta-Alanine metabolism